Starch and sucrose metabolism in Salmonella schwarzengrund (strain CVM19633)
Subsystem of Path2Models BMID000000141821, a genome-scale metabolic model of Salmonella schwarzengrund (strain CVM19633). It holds 34 reactions and 45 genes.
The model assigns no subsystems; reactions are grouped by the KEGG pathway of their KEGG reaction, so a group may be only a fragment of its pathway. Arrows are two-way because the pipeline did not curate directions.

reaction | equation | compartment | EC | gene rule | PMID
alpha-D-Glucose 6-phosphate ketol-isomerase | beta-D-fructofuranose 6-phosphate(2-) <=> alpha-D-glucose 6-phosphate(2-) | intracellular | 5.3.1.9 | SeSA_A4412 or MetaCyc_GH9O_5189_MONOMER | -
alpha-D-Glucose 1-phosphate 1,6-phosphomutase | alpha-D-glucose 6-phosphate(2-) <=> alpha-D-glucose 1-phosphate(2-) | intracellular | 5.4.2.10, 5.4.2.2, 5.4.2.5, 5.4.2.6, 5.4.2.8 | SeSA_A0855 or MetaCyc_GH9O_2836_MONOMER | -
UTP:alpha-D-glucose-1-phosphate uridylyltransferase | H(+) + diphosphate(3-) + UDP-D-glucose(2-) <=> H(+) + UTP (3-) + alpha-D-glucose 1-phosphate(2-) | intracellular | 2.7.7.9 | SeSA_A1885 or SeSA_A2331 or MetaCyc_GH9O_930_MONOMER or MetaCyc_GH9O_1487_MONOMER | -
UDP-glucose glucophosphohydrolase | H2O + UDP-D-glucose(2-) <=> 2 H(+) + UMP(2-) + alpha-D-glucose 1-phosphate(2-) | intracellular | 3.6.1.45, 3.6.1.8, 3.6.1.9 | SeSA_A3112 | -
CTP:alpha-D-glucose-1-phosphate cytidylyltransferase | H(+) + diphosphate(3-) + CDP-D-glucose(2-) <=> H(+) + CTP(3-) + alpha-D-glucose 1-phosphate(2-) | intracellular | 2.7.7.33 | SeSA_A2325 | -
ATP:alpha-D-glucose-1-phosphate adenylyltransferase | H(+) + ATP + alpha-D-glucose 1-phosphate(2-) <=> diphosphate(3-) + ADP-D-glucose | intracellular | 2.7.7.27 | SeSA_A3726 or MetaCyc_GH9O_4380_MONOMER | -
ADP-glucose:1,4-alpha-D-glucan 4-alpha-D-glucosyltransferase | linear maltodextrin + ADP <=> ADP-D-glucose + linear maltodextrin | intracellular | 2.4.1.21 | SeSA_A3725 | -
1,4-alpha-D-Glucan:1,4-alpha-D-glucan 6-alpha-D-(1,4-alpha-D-glucano)-transferase | linear maltodextrin <=> starch | intracellular | 2.4.1.18 | SeSA_A3728 | -
1,4-alpha-D-Glucan glucanohydrolase | starch <=> starch + H2O | intracellular | 3.2.1.1 | SeSA_A2120 or SeSA_A3862 | -
1,4-alpha-D-Glucan:orthophosphate alpha-D-glucosyltransferase | linear maltodextrin + alpha-D-glucose 1-phosphate(2-) <=> starch + phosphate | intracellular | 2.4.1.1 | SeSA_A3713 or SeSA_A3724 | -
R09995 | alpha,alpha-trehalose <=> starch | intracellular | - | SeSA_A1670 or SeSA_A1671 or SeSA_A3727 | -
1,4-alpha-D-Glucan:1,4-alpha-D-glucan 4-alpha-D-glycosyltransferase | maltose <=> D-glucopyranose + linear maltodextrin | intracellular | 2.4.1.25 | SeSA_A3712 or SeSA_A0459 or SeSA_A4229 | -
alpha,alpha-trehalose glucohydrolase | alpha,alpha-trehalose + H2O <=> 2 D-glucopyranose | intracellular | 3.2.1.28 | SeSA_A1938 or SeSA_A3797 | -
alpha,alpha-Trehalose-6-phosphate phosphoglucohydrolase | H2O + alpha,alpha-trehalose 6-phosphate(2-) <=> D-glucopyranose + beta-D-glucose 6-phosphate(2-) | intracellular | 3.2.1.122, 3.2.1.93 | SeSA_A4705 | -
beta-D-Glucose 1-phosphate 1,6-phosphomutase | beta-D-glucose 1-phosphate(2-) <=> beta-D-glucose 6-phosphate(2-) | intracellular | 5.4.2.6 | - | -
D-Glucose-1-phosphate:D-glucose-1-phosphate 6-phosphotransferase | alpha-D-glucose 1,6-bisphosphate(4-) + alpha-D-glucose <=> 2 alpha-D-glucose 1-phosphate(2-) | intracellular | 2.7.1.41 | SeSA_A1181 | -
ATP:alpha-D-glucose 6-phosphotransferase | H(+) + alpha-D-glucose 6-phosphate(2-) + ADP <=> ATP + alpha-D-glucose | intracellular | 2.7.1.1, 2.7.1.2 | SeSA_A2636 | -
sucrose alpha-glucohydrolase | sucrose + H2O <=> beta-D-fructofuranose + alpha-D-glucose | intracellular | 3.2.1.20, 3.2.1.21, 3.2.1.22, 3.2.1.26, 3.2.1.48 | SeSA_A0459 or SeSA_A4229 | -
D-Glucoside glucohydrolase | H2O + D-glucoside <=> a primary alcohol + alpha-D-glucose | intracellular | 3.2.1.21 | SeSA_A2404 | -
beta-D-glucuronoside glucuronosohydrolase | acceptor beta-D-glucuronoside + H2O <=> D-glucopyranuronate + a primary alcohol | intracellular | 3.2.1.31 | SeSA_A3313 | -
maltose glucohydrolase | maltose + H2O <=> 2 alpha-D-glucose | intracellular | 3.2.1.20 | SeSA_A0459 or SeSA_A4229 or SeSA_A3712 | -
alpha-D-Glucose 6-phosphate phosphohydrolase | H2O + alpha-D-glucose 6-phosphate(2-) <=> phosphate + alpha-D-glucose | intracellular | 3.1.3.9 | SeSA_A2636 | -
ATP:D-fructose 6-phosphotransferase | H(+) + ADP + beta-D-fructofuranose 6-phosphate(2-) <=> beta-D-fructofuranose + ATP | intracellular | 2.7.1.1, 2.7.1.4 | SeSA_A0449 or SeSA_A4283 | -
UDPglucose:D-glucose-6-phosphate 1-alpha-D-glucosyltransferase | H(+) + UDP + alpha,alpha-trehalose 6-phosphate(2-) <=> alpha-D-glucose 6-phosphate(2-) + UDP-D-glucose(2-) | intracellular | 2.4.1.15 | SeSA_A2083 or MetaCyc_GH9O_1228_MONOMER | -
UDP-glucose:NAD+ 6-oxidoreductase | H2O + UDP-D-glucose(2-) + 2 NAD(+) <=> 3 H(+) + 2 NADH(2-) + UDP-alpha-D-glucuronate(3-) | intracellular | 1.1.1.22 | SeSA_A2308 | -
UDP-glucose:glycogen 4-alpha-D-glucosyltransferase | UDP + Cellulose <=> UDP-D-glucose(2-) + Cellulose | intracellular | 2.4.1.12 | SeSA_A3814 | -
1,4-beta-D-Glucan glucohydrolase | H2O + Cellulose <=> beta-D-glucose + Cellulose | intracellular | 3.2.1.21 | SeSA_A2404 | -
cellobiose glucohydrolase | H2O + cellobiose <=> 2 beta-D-glucose | intracellular | 3.2.1.21 | SeSA_A2404 | -
1,4-(1,3;1,4)-beta-D-Glucan 4-glucanohydrolase | H2O + Cellulose <=> cellobiose + Cellulose | intracellular | 3.2.1.4, 3.2.1.91 | SeSA_A3812 | -
Pectin pectylhydrolase | H2O + a pectin <=> methanol + Pectate | intracellular | 3.1.1.11 | SeSA_A0936 | -
protein-Npi-phospho-L-histidine:sugar phosphotransferase | 2 H(+) + Sucrose 6-phosphate + Protein histidine <=> sucrose + Protein N(pi)-phospho-L-histidine | intracellular | 2.7.1.69 | SeSA_A2813 | -
R02780 | 2 H(+) + alpha,alpha-trehalose 6-phosphate(2-) + Protein histidine <=> alpha,alpha-trehalose + Protein N(pi)-phospho-L-histidine | intracellular | 2.7.1.69 | SeSA_A2669 or SeSA_A4706 | -
Protein-N(pai)-phosphohistidine:sugar N(pai)-phosphotransferase | 2 H(+) + maltose 6'-phosphate(2-) + Protein histidine <=> maltose + Protein N(pi)-phospho-L-histidine | intracellular | 2.7.1.69 | SeSA_A1563 or SeSA_A2669 | -
Trehalose-6-phosphate phosphohydrolase | H2O + alpha,alpha-trehalose 6-phosphate(2-) <=> alpha,alpha-trehalose + phosphate | intracellular | 3.1.3.12 | SeSA_A2084 or MetaCyc_GH9O_1227_MONOMER | -

Genes: SeSA_A4412, MetaCyc_GH9O_5189_MONOMER, SeSA_A0855, MetaCyc_GH9O_2836_MONOMER, SeSA_A2636, SeSA_A3313, SeSA_A1885, SeSA_A2331, MetaCyc_GH9O_930_MONOMER, MetaCyc_GH9O_1487_MONOMER, SeSA_A2308, SeSA_A0936, SeSA_A0449, SeSA_A4283, SeSA_A3112, SeSA_A2404, SeSA_A0459, SeSA_A4229, SeSA_A3812, SeSA_A2813, SeSA_A3814, SeSA_A2325, SeSA_A2083, MetaCyc_GH9O_1228_MONOMER, SeSA_A3726, MetaCyc_GH9O_4380_MONOMER, SeSA_A3728, SeSA_A2084, MetaCyc_GH9O_1227_MONOMER, SeSA_A1938, SeSA_A3797, SeSA_A4705, SeSA_A2120, SeSA_A3862, SeSA_A3712, SeSA_A3713, SeSA_A3724, SeSA_A3725, SeSA_A2669, SeSA_A4706, SeSA_A1563, SeSA_A1670, SeSA_A1671, SeSA_A3727, SeSA_A1181